Cardiolipin Biosynthesis CL(10:0/13:0/i-17:0/i-17:0) (SMP0177360, PW179052)

Organism: Homo sapiens
Category: Metabolite Pathway / Metabolic

Reactions among these elements
1. Dihydroxyacetone phosphate + NADH => Glycerol 3-phosphate + NAD; enzyme: Glycerol-3-phosphate dehydrogenase [NAD(+)], cytoplasmic (GPD1)
2. Decanoyl-CoA + Glycerol 3-phosphate => Coenzyme A + LysoPA(10:0/0:0); enzyme: Glycerol-3-phosphate acyltransferase (GPAM), glycerol-3-phosphate acyltransferase
3. LysoPA(10:0/0:0) + Tridecanoyl-CoA => Coenzyme A + PA(10:0/13:0); enzyme: 1-Acyl-sn-glycerol-3-phosphate acyltransferase epsilon

Proteins
Glycerol-3-phosphate dehydrogenase [NAD(+)], cytoplasmic (GPD1, P21695); 1-Acyl-sn-glycerol-3-phosphate acyltransferase epsilon (AGPAT5, Q9NUQ2); Phosphatidate cytidylyltransferase 2 (CDS2, O95674); CDP-diacylglycerol--glycerol-3-phosphate 3-phosphatidyltransferase, mitochondrial (PGS1, Q32NB8); Phosphatidylglycerophosphatase and protein-tyrosine phosphatase 1 (PTPMT1, Q8WUK0); Cardiolipin synthase (CRLS1, Q9UJA2); Glycerol-3-phosphate acyltransferase

Genes in the diagram
GPAM

Metabolites
CDP-DG(i-17:0/i-17:0); Coenzyme A; Cytidine monophosphate; Cytidine triphosphate; Decanoyl-CoA; Dihydroxyacetone phosphate; Glycerol 3-phosphate; Hydrogen Ion; LysoPA(10:0/0:0); NAD; NADH; PA(10:0/13:0); PG(16:0/16:0); Phosphate; Pyrophosphate; Tridecanoyl-CoA; Water

Summary
Cardiolipin (CL) is an important component of the inner mitochondrial membrane where it constitutes about 20% of the total lipid composition. It is essential for the optimal function of numerous enzymes that are involved in mitochondrial energy metabolism (Wikipedia). Cardiolipin biosynthesis occurs mainly in the mitochondria, but there also exists an alternative synthesis route for CDP-diacylglycerol that takes place in the endoplasmic reticulum. This second route may supplement this pathway. All membrane-localized enzymes are coloured dark green in the image. First, dihydroxyacetone phosphate (or glycerone phosphate) from glycolysis is used by the cytosolic enzyme glycerol-3-phosphate dehydrogenase [NAD(+)] to synthesize sn-glycerol 3-phosphate. Second, the mitochondrial outer membrane enzyme glycerol-3-phosphate acyltransferase esterifies an acyl-group to the sn-1 position of sn-glycerol 3-phosphate to form 1-acyl-sn-glycerol 3-phosphate (lysophosphatidic acid or LPA). Third, the enzyme 1-acyl-sn-glycerol-3-phosphate acyltransferase converts LPA into phosphatidic acid (PA or 1,2-diacyl-sn-glycerol 3-phosphate) by esterifying an acyl-group to the sn-2 position of the glycerol backbone. PA is then transferred to the inner mitochondrial membrane to continue cardiolipin synthesis. Fourth, magnesium-dependent phosphatidate cytidylyltransferase catalyzes the conversion of PA into CDP-diacylglycerol. Fifth, CDP-diacylglycerol--glycerol-3-phosphate 3-phosphatidyltransferase synthesizes phosphatidylglycerophosphate (PGP). Sixth, phosphatidylglycerophosphatase and protein-tyrosine phosphatase dephosphorylates PGP to form phosphatidylglycerol (PG). Last, cardiolipin synthase catalyzes the synthesis of cardiolipin by transferring a phosphatidyl group from a second CDP-diacylglycerol to PG. It requires a divalent metal cation cofactor.

References
PMID 16678169, PMID 21173190, PMID 22409430, PMID 18238778, PMID 24549054, PMID 7772607, PMID 14702039, PMID 17974005